Klebsiella_variicola_Metacyc (JunGeng/Microbiota-D3): UMP biosynthesis II
Organism: Klebsiella variicola
5 reactions and 6 genes.

1. dihydroorotase;dihydrooratase (DIHYDROOROT-RXN), EC 3.5.2.3
   (S)-dihydroorotate + H2O <-> N-carbamoyl-L-aspartate + H+  (system)
   Genes: WP_008805970.1

2. aspartate carbamoyltransferase;aspartate transcarbamylase (ASPCARBTRANS-RXN), EC 2.1.3.2
   carbamoyl phosphate + L-aspartate <-> N-carbamoyl-L-aspartate + H+ + phosphate  (system)
   Genes: WP_002886927.1

3. carbamoyl phosphate synthase;carbamoyl-phosphate synthetase;carbamoyl phosphate synthetase;glutamine-dependent carbamoyl-phosphate synthase;carbamoyl-phosphate synthase (glutamine-hydrolysing) (CARBPSYN-RXN), EC 6.3.5.5
   2 ATP + L-glutamine + hydrogencarbonate + H2O -> 2 ADP + carbamoyl phosphate + L-glutamate + 2 H+ + phosphate  (system)
   Genes: WP_008807485.1 or WP_012542883.1

4. orotidine-5'-phosphate decarboxylase;orotidine 5'-phosphate decarboxylase (OROTPDECARB-RXN), EC 4.1.1.23
   orotidine 5'-phosphate + H+ -> CO2 + UMP  (system)
   Genes: WP_022065864.1

5. orotate phosphoribosyltransferase (OROPRIBTRANS-RXN), EC 2.4.2.10
   orotidine 5'-phosphate + diphosphate <-> orotate + 5-phospho-alpha-D-ribose 1-diphosphate  (system)
   Genes: WP_008806829.1